# De Novo Triacylglycerol Biosynthesis TG(10:0/a-17:0/a-17:0) (SMP0031994, PW032893)

Organism: Homo sapiens
Category: Metabolic

## Description
A triglyceride (TG, triacylglycerol, TAG, or triacylglyceride) is an ester derived from glycerol and three fatty acids. Triglycerides are the main constituents of body fat in humans and other animals, as well as vegetable fat. They are also present in the blood to enable the bidirectional transference of adipose fat and blood glucose from the liver, and are a major component of human skin oils. (Wikipedia) De novo biosynthesis of triglycerides is also known as the phosphatidic acid pathway, and it is mainly associated with the liver and adipose tissue. All membrane-localized enzymes are coloured dark green in the image. First, dihydroxyacetone phosphate (or glycerone phosphate) from glycolysis is used by the cytosolic enzyme glycerol-3-phosphate dehydrogenase [NAD(+)] to synthesize sn-glycerol 3-phosphate. Second, the mitochondrial outer membrane enzyme glycerol-3-phosphate acyltransferase esterifies an acyl-group to the sn-1 position of sn-glycerol 3-phosphate to form 1-acyl-sn-glycerol 3-phosphate (lysophosphatidic acid or LPA). The next three steps are localized to the endoplasmic reticulum membrane. The enzyme 1-acyl-sn-glycerol-3-phosphate acyltransferase converts LPA into phosphatidic acid (1,2-diacyl-sn-glycerol 3-phosphate) by esterifying an acyl-group to the sn-2 position of the glycerol backbone. Next, magnesium-dependent phosphatidate phosphatase catalyzes the conversion of phosphatidic acid into diacylglycerol. Last, the enzyme diacylglycerol O-acyltransferase synthesizes triacylglycerol from diacylglycerol and a fatty acyl-CoA.

## Reactions
1. NADH + Dihydroxyacetone phosphate + Hydrogen Ion => NAD + Glycerol 3-phosphate; enzyme: Glycerol-3-phosphate dehydrogenase [NAD(+)], cytoplasmic (GPD1)
2. Decanoyl-CoA + Glycerol 3-phosphate => Coenzyme A + LPA(10:0/0:0); enzyme: Glycerol-3-phosphate acyltransferase 1, mitochondrial (GPAM)
3. Anteisoheptadecanoyl-CoA + LPA(10:0/0:0) => Coenzyme A + PA(10:0/a-17:0); enzyme: 1-acyl-sn-glycerol-3-phosphate acyltransferase alpha (AGPAT1)
4. PA(10:0/a-17:0) + Water => DG(10:0/a-17:0/0:0) + Phosphate; enzyme: Phosphatidate phosphatase LPIN1 (LPIN1)
5. Anteisoheptadecanoyl-CoA + DG(10:0/a-17:0/0:0) => Coenzyme A + TG(10:0/a-17:0/a-17:0); enzyme: Diacylglycerol O-acyltransferase 1 (DGAT1)

## Linked pathways
Glycolysis via Dihydroxyacetone phosphate

## Proteins
Glycerol-3-phosphate acyltransferase 1, mitochondrial (GPAM, Q9HCL2); Glycerol-3-phosphate dehydrogenase [NAD(+)], cytoplasmic (GPD1, P21695); 1-acyl-sn-glycerol-3-phosphate acyltransferase alpha (AGPAT1, Q99943); Diacylglycerol O-acyltransferase 1 (DGAT1, O75907); Phosphatidate phosphatase LPIN1 (LPIN1, Q14693)

## Metabolites
Anteisoheptadecanoyl-CoA; Coenzyme A; DG(10:0/a-17:0/0:0); Decanoyl-CoA; Dihydroxyacetone phosphate; Glycerol 3-phosphate; Hydrogen Ion; LPA(10:0/0:0); NAD; NADH; PA(10:0/a-17:0); Phosphate; TG(10:0/a-17:0/a-17:0); Water

## References
PMID 18238778, PMID 21873652, PMID 16214399, PMID 8944226, PMID 24549054, PMID 7772607, PMID 14702039, PMID 17974005